1055531.3 (emmamglass/PATHGENN): Porphyrin and chlorophyll metabolism
Organism: Helicobacter pylori Aklavik117
14 reactions and 15 genes.
The model file names no subsystems; reactions are grouped by the subsystem or pathway that their identifiers have in BiGG, VMH, KEGG or MetaCyc, so a group may be only a fragment of its pathway.
Gene identifiers with a prefix, such as kal:KALB_1452, appear to be sequence matches in KEGG and can belong to other species.

reaction | equation | compartment | EC | gene rule | PMID
rxn37661_c: Anaerobic Cobalt Chelatase | Co2+ + Sirohydrochlorin ⇌ Cobalt-precorrin 2 + 2 H+ | cytosol | 4.99.1.3 | kal:KALB_1452 | -
rxn38539_c: Magnesium-protoporphyrin IX chelatase | Mg + Protoporphyrin + H2O + ATP ⇌ Mg-protoporphyrin IX + ADP + Phosphate + 3 H+ | cytosol | 6.6.1.1 | abri:DFR85_08545 | -
rxn04160_c: Atp-Dependent Ferredoxin:Protochlorophyllide-A 7,8-Oxidoreductase | Protochlorophyllide + H2O + ATP + H+ ⇌ Chlorophyllide + ADP + Phosphate | cytosol | 1.18.-.-, 1.3.7.7 | bro:BRAD285_5759 | -
rxn38087_c: CobT | Dimethylbenzimidazole + Nicotinate ribonucleotide ⇌ Niacin + alpha-Ribazole 5'-phosphate + H+ | cytosol | 2.4.2.21 | bpsa:BBU_1201 | -
rxn35415_c: RXN-10642 | UroporphyrinogenI + 4 H+ → CoproporphyrinogenI + 4 CO2 | cytosol | 4.1.1.37 | hpya:HPAKL117_02855 | -
rxn31826_c: Ferroxidase, Iron Ii:Oxygen Oxidoreductase | 4 Fe2+ + O2 + 4 H+ ⇌ 4 fe3 + 2 H2O | cytosol | 1.16.3.1 | saci:Sinac_7157 | -
rxn07587_c: S-Adenosyl-L-Methionine:Cobalt-Precorrin-5B (C1)-Methyltransferase | Cobalt-precorrin 5B + S-Adenosyl-L-methionine ⇌ Cobalt-precorrin 6 + S-Adenosyl-homocysteine + H+ | cytosol | 2.1.1.195 | fpra:CG447_11805 or pth:PTH_0951 | -
rxn38136_c: (S)-4-Amino-5-oxopentanoate 4,5-aminomutase | L-Glutamate1-semialdehyde ⇌ 5-Aminolevulinate | cytosol | 5.4.3.8 | hpya:HPAKL117_01525 | -
rxn28081_c: 5-Aminolevulinate hydro-lyase(adding 5-aminolevulinate and | 2 5-Aminolevulinate → 2 H2O + H+ + Porphobilinogen | cytosol | 4.2.1.24 | hpya:HPAKL117_00815 | -
rxn30743_c: (4-[2-carboxyethyl]-3-[carboxymethyl]pyrrol-2-yl)methyltransferase (hydrolysing) | 4 Porphobilinogen + H2O → Hydroxymethylbilane + 4 NH3 | cytosol | 2.5.1.61, 4.3.1.8 | hpya:HPAKL117_01190 | -
rxn31104_c: Hydroxymethylbilane hydro-lyase(cyclizing) | Hydroxymethylbilane ⇌ H2O + UroporphyrinogenIII | cytosol | 4.2.1.75 | hpya:HPAKL117_05790 | -
rxn27432_c: Uroporphyrinogen Iii Decarboxylase | UroporphyrinogenIII + 4 H+ → 4 CO2 + CoproporphyrinogenIII | cytosol | 4.1.1.37 | hpya:HPAKL117_02855 | -
rxn32318_c: Coproporphyrinogen-Iii:S-Adenosyl-L-Methionine Oxidoreductase(Decarboxylating) | CoproporphyrinogenIII + 2 S-Adenosyl-L-methionine ⇌ 2 L-Methionine + ProtoporphyrinogenIX + 2 5'-Deoxyadenosine + 2 CO2 | cytosol | 1.3.98.3, 1.3.99.22 | hpya:HPAKL117_03155 or heb:U063_0121 | -
rxn30378_c: FCLT | Protoporphyrin + Fe2+ ⇌ Heme + 2 H+ | cytosol | 4.99.1.1 | hpya:HPAKL117_05040 | -